Pyrimidine metabolism in Lactococcus lactis
Subsystem of 1358.0 (lanl/friendlyNets), a genome-scale metabolic model of Lactococcus lactis. It holds 58 reactions and 30 genes.
The model file names no subsystems; reactions are grouped by the subsystem or pathway that their identifiers have in BiGG, VMH, KEGG or MetaCyc, so a group may be only a fragment of its pathway.

- ATP + CMP + H+ ⇌ ADP + CDP in the cytosol. ATP:CMP phosphotransferase (EC 2.7.4.14, 2.7.4.25), encoded by WP_003130902.1.
- CDP + trdrd → H2O + dCDP + trdox in the cytosol. 2'-Deoxycytidine diphosphate:oxidized-thioredoxin 2'-oxidoreductase (EC 1.17.4.1), encoded by WP_012897610.1 and WP_003130968.1 and WP_129881572.1.
- dCMP + ATP + H+ ⇌ dCDP + ADP in the cytosol. ATP:dCMP phosphotransferase (EC 2.7.4.14, 2.7.4.25), encoded by WP_003130902.1.
- dCTP + Cytidine ⇌ CMP + H+ + dCDP in the cytosol. dCTP:cytidine 5'-phosphotransferase (EC 2.7.1.48), encoded by WP_010906081.1.
- Uridine + dCTP ⇌ H+ + UMP + dCDP in the cytosol. dCTP:uridine 5'-phosphotransferase (EC 2.7.1.48), encoded by WP_010906081.1.
- dATP + Uridine ⇌ dADP + H+ + UMP in the cytosol. dATP:uridine 5'-phosphotransferase (EC 2.7.1.48), encoded by WP_010906081.1.
- H2O + UMP → Phosphate + Uridine in the cytosol. Uridine 5'-monophosphate phosphohydrolase (EC 3.1.3.5), encoded by WP_129881592.1.
- Uridine + TTP → H+ + UMP + dTDP in the cytosol. dTTP:uridine 5'-phosphotransferase (EC 2.7.1.48), encoded by WP_010906081.1.
- dGTP + Uridine ⇌ H+ + UMP + dGDP in the cytosol. dGTP:uridine 5'-phosphotransferase (EC 2.7.1.48), encoded by WP_010906081.1.
- ATP + H+ + UMP ⇌ ADP + UDP in the cytosol. ATP:UMP phosphotransferase (EC 2.7.4.14, 2.7.4.22, 2.7.4.4), encoded by WP_021464089.1.
- Uridine + dUTP ⇌ H+ + UMP + dUDP in the cytosol. dUTP:uridine 5'-phosphotransferase (EC 2.7.1.48), encoded by WP_010906081.1.
- ITP + Uridine ⇌ H+ + IDP + UMP in the cytosol. ITP:uridine 5'-phosphotransferase (EC 2.7.1.48), encoded by WP_010906081.1.
- ITP + Cytidine ⇌ IDP + CMP + H+ in the cytosol. ITP:cytidine 5'-phosphotransferase (EC 2.7.1.48), encoded by WP_010906081.1.
- dUTP + Cytidine ⇌ dUDP + CMP + H+ in the cytosol. dUTP:cytidine 5'-phosphotransferase (EC 2.7.1.48), encoded by WP_010906081.1.
- ATP + H+ + dUMP ⇌ ADP + dUDP in the cytosol. ATP:dUMP phosphotransferase (EC 2.7.4.4, 2.7.4.9), encoded by WP_015425847.1.
- dGTP + Cytidine ⇌ CMP + H+ + dGDP in the cytosol. dGTP:cytidine 5'-phosphotransferase (EC 2.7.1.48), encoded by WP_010906081.1.
- ATP + H+ + dTMP ⇌ ADP + dTDP in the cytosol. ATP:dTMP phosphotransferase (EC 2.7.4.12, 2.7.4.13, 2.7.4.9), encoded by WP_015425847.1.
- ATP + dTDP → ADP + TTP in the cytosol. ATP:dTDP phosphotransferase (EC 2.7.4.6), no gene assigned.
- TTP + Cytidine → CMP + H+ + dTDP in the cytosol. dTTP:cytidine 5'-phosphotransferase (EC 2.7.1.48), encoded by WP_010906081.1.
- UTP + Uridine → UDP + H+ + UMP in the cytosol. UTP:uridine 5'-phosphotransferase (EC 2.7.1.48), encoded by WP_010906081.1.
- Phosphate + Uridine ⇌ Uracil + Ribose 1-phosphate in the cytosol. Uridine:phosphate alpha-D-ribosyltransferase (EC 2.4.2.2, 2.4.2.3), encoded by WP_109991053.1.
- Uracil + PRPP → PPi + H+ + UMP in the cytosol. UMP:diphosphate phospho-alpha-D-ribosyltransferase (EC 2.4.2.9), encoded by WP_010906054.1 and WP_011835873.1.
- Phosphate + Deoxyuridine ⇌ Uracil + deoxyribose-1-phosphate in the cytosol. deoxyuridine:orthophosphate 2-deoxy-D-ribosyltransferase (EC 2.4.2.1, 2.4.2.23, 2.4.2.3), encoded by WP_004255010.1 or WP_109991053.1.
- Thymidine + Phosphate ⇌ Thymine + deoxyribose-1-phosphate in the cytosol. thymidine:phosphate deoxy-alpha-D-ribosyltransferase (EC 2.4.2.2, 2.4.2.4), encoded by WP_109991053.1.
- Phosphate + Cytidine ⇌ Cytosine + Ribose 1-phosphate in the cytosol. Cytidine:orthophosphate alpha-D-ribosyltransferase (EC 2.4.2.2), encoded by WP_109991053.1.
- GTP + Uridine → GDP + H+ + UMP in the cytosol. GTP:uridine 5'-phosphotransferase (EC 2.7.1.48), encoded by WP_010906081.1.
- ATP + Uridine → ADP + H+ + UMP in the cytosol. ATP:uridine 5'-phosphotransferase (EC 2.7.1.48), encoded by WP_010906081.1.
- dATP + Cytidine ⇌ CMP + H+ + dADP in the cytosol. dATP:cytidine 5'-phosphotransferase (EC 2.7.1.48), encoded by WP_010906081.1.
- NADPH + H+ + trdox ⇌ NADP + trdrd in the cytosol. NADPH:oxidized-thioredoxin oxidoreductase (EC 1.6.4.5, 1.8.1.9), encoded by WP_103054683.1 or WP_023189681.1.
- trdrd + CTP → trdox + H2O + dCTP in the cytosol. 2'-Deoxyuridine 5'-triphosphate:oxydized-thioredoxin 2'-oxidoreductase (EC 1.17.4.2), encoded by WP_010905257.1.
- UTP + trdrd → H2O + dUTP + trdox in the cytosol. 2'-Deoxyuridine 5'-triphosphate:oxydized-thioredoxin 2'-oxidoreductase (EC 1.17.4.2), encoded by WP_010905257.1.
- H2O + dUTP → PPi + 2 H+ + dUMP in the cytosol. dUTP nucleotidohydrolase (EC 3.6.1.19, 3.6.1.23), encoded by WP_038598673.1.
- H2O + dUMP → Phosphate + Deoxyuridine in the cytosol. 2'-Deoxyuridine 5'-monophosphate phosphohydrolase (EC 3.1.3.5), encoded by WP_129881592.1.
- Deoxyuridine + ATP → ADP + H+ + dUMP in the cytosol. ATP:deoxyuridine 5'-phosphotransferase (EC 2.7.1.21), encoded by WP_003129492.1.
- 5-10-Methylenetetrahydrofolate + dUMP → dTMP + Dihydrofolate in the cytosol. 5,10-Methylenetetrahydrofolate:dUMP C-methyltransferase (EC 2.1.1.45), encoded by WP_003130015.1.
- dTMP + H2O → Phosphate + Thymidine in the cytosol. Thymidylate 5'-phosphohydrolase (EC 3.1.3.35, 3.1.3.5), encoded by WP_129881592.1.
- ATP + Thymidine → ADP + H+ + dTMP in the cytosol. ATP:thymidine 5'-phosphotransferase (EC 2.7.1.21), encoded by WP_003129492.1.
- UDP + trdrd → H2O + dUDP + trdox in the cytosol. 2'-Deoxyuridine 5'-diphosphate:oxidized-thioredoxin 2'-oxidoreductase (EC 1.17.4.1), encoded by WP_012897610.1 and WP_003130968.1 and WP_129881572.1.
- ATP + CDP → ADP + CTP in the cytosol. ATP:CDP phosphotransferase (EC 2.7.4.6), no gene assigned.
- H2O + dCMP → Deoxycytidine + Phosphate in the cytosol. 2'-Deoxycytidine 5'-monophosphate phosphohydrolase (EC 3.1.3.-, 3.1.3.5), encoded by WP_129881592.1.
- H2O + H+ + Deoxycytidine → NH3 + Deoxyuridine in the cytosol. Deoxycytidine aminohydrolase (EC 3.5.4.14, 3.5.4.5), encoded by WP_003130469.1.
- H2O + H+ + dCMP → dUMP + NH3 in the cytosol. dCMP aminohydrolase (EC 3.5.4.12), encoded by WP_021721810.1.
- S-Dihydroorotate + H2O ⇌ N-Carbamoyl-L-aspartate + H+ in the cytosol. (S)-Dihydroorotate amidohydrolase (EC 3.5.2.3), encoded by WP_165379824.1.
- 2',3'-Cyclic CMP + H2O → 3'-CMP + H+ in the cytosol. 2',3'-Cyclic CMP 3'-nucleotidohydrolase (EC 3.1.4.16), encoded by WP_129881592.1 or WP_129881373.1.
- H2O + CMP → Phosphate + Cytidine in the cytosol. Cytidine-5'-monophosphate phosphohydrolase (EC 3.1.3.5, 3.1.3.91), encoded by WP_129881592.1.
- GTP + Cytidine → GDP + CMP + H+ in the cytosol. GTP:cytidine 5'-phosphotransferase (EC 2.7.1.-, 2.7.1.48), encoded by WP_010906081.1.
- ATP + Cytidine → ADP + CMP + H+ in the cytosol. ATP:cytidine 5'-phosphotransferase (EC 2.7.1.-, 2.7.1.213, 2.7.1.48), encoded by WP_010906081.1.
- UTP + Cytidine → UDP + CMP + H+ in the cytosol. UTP:cytidine 5'-phosphotransferase (EC 2.7.1.48), encoded by WP_010906081.1.
- H2O + H+ + Cytidine → NH3 + Uridine in the cytosol. Cytidine aminohydrolase (EC 3.5.4.5), encoded by WP_003130469.1.
- 2',3'-Cyclic UMP + H2O → 3'-UMP + H+ in the cytosol. 2',3'-Cyclic UMP 3'-nucleotidohydrolase (EC 3.1.4.16), encoded by WP_129881592.1 or WP_129881373.1.
- H2O + 2 ATP + L-Glutamine + H2CO3 → 2 ADP + Phosphate + L-Glutamate + 2 H+ + Carbamoylphosphate in the cytosol. hydrogen-carbonate:L-glutamine amido-ligase (ADP-forming, carbamate-phosphorylating) (EC 6.3.5.5), encoded by WP_129880885.1 and WP_058204855.1.
- L-Aspartate + Carbamoylphosphate → Phosphate + H+ + N-Carbamoyl-L-aspartate in the cytosol. Carbamoyl-phosphate:L-aspartate carbamoyltransferase (EC 2.1.3.2), encoded by WP_015426755.1.
- NAD + S-Dihydroorotate ⇌ NADH + H+ + Orotate in the cytosol. (S)-dihydroorotate:NAD+ oxidoreductase (EC 1.3.1.14, 1.3.3.2), encoded by WP_129880880.1 or WP_129880881.1.
- Orotate + PRPP → PPi + H+ + Orotidylic acid in the cytosol. Orotidine-5'-phosphate:diphosphate phospho-alpha-D-ribosyl-transferase (EC 2.4.2.10), encoded by WP_012897692.1.
- Orotidylic acid + H+ → UMP + CO2 in the cytosol. orotidine-5'-phosphate carboxy-lyase (UMP-forming) (EC 4.1.1.23), encoded by WP_012897963.1.
- ATP + UDP → ADP + UTP in the cytosol. ATP:UDP phosphotransferase (EC 2.7.4.6), no gene assigned.
- H2O + ATP + L-Glutamine + UTP → ADP + Phosphate + L-Glutamate + CTP + 2 H+ in the cytosol. UTP:L-glutamine amido-ligase (ADP-forming) (EC 6.3.4.2), encoded by WP_015425877.1.
- ATP + NH3 + UTP → ADP + Phosphate + CTP + 2 H+ in the cytosol. UTP:ammonia ligase(ADP-forming) (EC 6.3.4.2), encoded by WP_015425877.1.